KBase model GCF_001007935.1, a genome-scale metabolic model of Nitrosomonas communis: subsystems with one or two reactions
The model file names no subsystems; reactions are grouped by the subsystem or pathway that their identifiers have in BiGG, VMH, KEGG or MetaCyc, so a group may be only a fragment of its pathway.

1. Sulfate adenyltransferase
   H2O + ATP + GTP + Sulfate ⇌ Phosphate + PPi + GDP + H+ + APS  (cytosol)
   Genes: AAW31_RS00970 and AAW31_RS00975
2. O3-acetyl-L-serine:thiosulfate 2-amino-2-carboxyethyltransferase (reducing, L-cysteine-forming), EC 2.5.1.47, 2.5.1.49
   H2S2O3 + O-Acetyl-L-serine + trdrd → Acetate + H+ + Sulfite + L-Cysteine + trdox  (cytosol)
   Genes: AAW31_RS09090
Subsystem: Cysteine Metabolism

1. ATP:D-fructose-6-phosphate 1-phosphotransferase, EC 2.7.1.11
   ATP + D-fructose-6-phosphate ⇌ ADP + H+ + D-fructose-1,6-bisphosphate  (cytosol)
   Genes: AAW31_RS07680
2. D-fructose-1,6-bisphosphate D-glyceraldehyde-3-phosphate-lyase (glycerone-phosphate-forming), EC 4.1.2.13
   D-fructose-1,6-bisphosphate ⇌ Glycerone-phosphate + Glyceraldehyde3-phosphate  (cytosol)
   Genes: AAW31_RS12030 or AAW31_RS12290
Subsystem: Methane metabolism

1. sn-glycerol 3-phosphate:ubiquinone-8 oxidoreductase, EC 1.1.5.3, 1.1.99.5
   Glycerol-3-phosphate + Ubiquinone-8 → Glycerone-phosphate + Ubiquinol-8  (cytosol)
   Genes: AAW31_RS17460
2. anaerobic glycerol-3-phosphate dehydrogenase, EC 1.1.5.3, 1.1.99.5
   Glycerol-3-phosphate + 2-Demethylmenaquinone 8 → Glycerone-phosphate + 2-Demethylmenaquinol 8  (cytosol)
   Genes: AAW31_RS17460
Subsystem: glycerol-3-phosphate to cytochrome bo oxidase electron transfer

1. diphosphate phosphohydrolase, EC 3.6.1.1
   H2O + PPi → 2 Phosphate + H+  (cytosol)
   Genes: AAW31_RS07975
Subsystem: (aminomethyl)phosphonate degradation

1. rxn01203, EC 4.1.2.-
   2,4-Dihydroxyhept-2-enedioate → Pyruvate + 4-Oxobutanoate  (cytosol)
   Genes: AAW31_RS15910
Subsystem: Tyrosine metabolism

1. nitrous-oxide:NAD+ oxidoreductase, EC 1.7.1.14
   NADH + H+ + 2 NO ⇌ H2O + NAD + Nitrous oxide  (cytosol)
   Genes: AAW31_RS10555 or AAW31_RS10560
2. carbonate hydro-lyase (carbon-dioxide-forming), EC 4.2.1.1
   H+ + H2CO3 ⇌ H2O + CO2  (cytosol)
   Genes: AAW31_RS08135
Subsystem: Nitrogen metabolism

1. ATP:acetate phosphotransferase, EC 2.7.2.1, 2.7.2.15
   ATP + Acetate ⇌ ADP + Acetylphosphate  (cytosol)
   Genes: AAW31_RS09390
Subsystem: Taurine and hypotaurine metabolism

1. H2Ot5
   H2O [cytosol] → H2O [extracellular space]
2. GLUt2
   L-Glutamate [extracellular space] + H+ [extracellular space] ⇌ L-Glutamate [cytosol] + H+ [cytosol]
   Genes: AAW31_RS02720
Subsystem: Transport, Vacuolar

1. 1D-myo-Inositol 1-phosphate phosphohydrolase, EC 3.1.3.25
   H2O + Inositol 1-phosphate → Phosphate + L-Inositol  (cytosol)
   Genes: AAW31_RS06065 and AAW31_RS11995
2. 1D-myo-Inositol 4-phosphate phosphohydrolase, EC 3.1.3.25
   H2O + Inositol 4-phosphate → Phosphate + L-Inositol  (cytosol)
   Genes: AAW31_RS06065 and AAW31_RS11995
Subsystem: Inositol phosphate metabolism

1. dihydroorotic acid (menaquinone-8), EC 1.3.3.1
   S-Dihydroorotate + Menaquinone 8 → Orotate + Menaquinol 8  (cytosol)
   Genes: AAW31_RS17590
Subsystem: Purine and Pyrimidine Biosynthesis

1. trans-hexaprenyltranstransferase, EC 2.5.1.-, 2.5.1.30
   Isopentenyldiphosphate + all-trans-Hexaprenyl diphosphate → PPi + H+ + all-trans-Heptaprenyl diphosphate  (cytosol)
   Genes: AAW31_RS02920
Subsystem: Teichoic acid biosynthesis

1. acyl-CoA:sn-glycerol-3-phosphate 1-O-acyltransferase, EC 2.3.1.15
   Glycerol-3-phosphate + strcoa → CoA + 1-octadecanoyl-sn-glycerol 3-phosphate  (cytosol)
   Genes: AAW31_RS01385 and AAW31_RS06190
Subsystem: superpathway of phospholipid biosynthesis I (bacteria)

1. Undecaprenyl-diphospho-N-acetylmuramoyl-(N-acetylglucosamine)-, EC 6.3.1.2
   ATP + NH3 + Undecaprenyl-diphospho-N-acetylmuramoyl-(N-acetylglucosamine)-L-alanyl-D-glutamyl-L-lysyl-D-alanyl-D-alanine → ADP + Phosphate + H+ + Undecaprenyl-diphospho-N-acetylmuramoyl-(N-acetylglucosamine)-L-alanyl-D-glutaminyl-L-lysyl-D-alanyl-D-alanine  (cytosol)
   Genes: AAW31_RS18175
Subsystem: Peptidoglycan Metabolism

1. UTP:alpha-D-glucose-1-phosphate uridylyltransferase, EC 2.7.7.9
   UTP + Glucose-1-phosphate ⇌ PPi + UDP-glucose  (cytosol)
   Genes: AAW31_RS16945
Subsystem: Pentose and glucuronate interconversions

1. ATP:D-tagatose-6-phosphate 1-phosphotransferase, EC 2.7.1.11, 2.7.1.144, 2.7.1.56
   ATP + D-Tagatose 6-phosphate ⇌ ADP + H+ + D-Tagatose 1,6-biphosphate  (cytosol)
   Genes: AAW31_RS07680
2. UDPglucose 4-epimerase, EC 5.1.3.2
   UDP-glucose ⇌ UDP-galactose  (cytosol)
   Genes: AAW31_RS01600 and AAW31_RS00165
Subsystem: Galactose metabolism

1. Superoxide:superoxide oxidoreductase, EC 1.15.1.1
   2 H+ + 2 O2- → O2 + H2O2  (cytosol)
   Genes: AAW31_RS14360
Subsystem: superoxide radicals degradation

1. GTP 7,8-8,9-dihydrolase, EC 3.5.4.16
   H2O + GTP → Formate + H+ + 7,8-Dihydroneopterin 3'-triphosphate  (cytosol)
   Genes: AAW31_RS17780
2. 1,4-dihydroxy-2-naphthoate octaprenyltransferase, EC 2.5.1.74
   1-4-Dihydroxy-2-naphthoate + Farnesylfarnesylgeraniol → CO2 + PPi + 2-Demethylmenaquinol 8  (cytosol)
Subsystem: superpathway of chorismate metabolism

1. fumarate reductase, EC 1.3.99.1
   Fumarate + Menaquinol 8 ⇌ Succinate + Menaquinone 8  (cytosol)
   Genes: AAW31_RS02760 or (AAW31_RS02770 and AAW31_RS02765) or (AAW31_RS02760 and AAW31_RS16420)
2. fumarate reductase, EC 1.3.99.1
   Fumarate + 2-Demethylmenaquinol 8 ⇌ Succinate + 2-Demethylmenaquinone 8  (cytosol)
   Genes: AAW31_RS02760 or (AAW31_RS02770 and AAW31_RS02765) or (AAW31_RS02760 and AAW31_RS16420)
Subsystem: Citric Acid Cycle

1. NADH dehydrogenase (ubiquinone-8 & 3.5 protons), EC 1.6.5.3
   NADH [cytosol] + 4.5 H+ [cytosol] + Ubiquinone-8 [cytosol] ⇌ NAD [cytosol] + 3.5 H+ [extracellular space] + Ubiquinol-8 [cytosol]
   Genes: AAW31_RS03825 and AAW31_RS03835 and AAW31_RS16975 and AAW31_RS17005 and AAW31_RS16965 and AAW31_RS16955 and AAW31_RS03865 and AAW31_RS16980 and AAW31_RS03875 and AAW31_RS03830 and AAW31_RS01155 and AAW31_RS17015 and AAW31_RS03850 and AAW31_RS03820 and AAW31_RS03840 and AAW31_RS03870 and AAW31_RS03855 and AAW31_RS16995 and AAW31_RS03885 and AAW31_RS03860 and AAW31_RS16985 and AAW31_RS03845 and AAW31_RS03880 and AAW31_RS16990
Subsystem: Oxidoreduction of electron transfer metabolites

1. Farnesyl diphosphate:Isopentenyl diphosphate farnesyl cistransferase, EC 2.5.1.-
   Isopentenyldiphosphate + Farnesyldiphosphate → PPi + H+ + trans,trans,cis-Geranylgeranyl diphosphate  (cytosol)
   Genes: AAW31_RS13590 and AAW31_RS08795
Subsystem: rubber biosynthesis

1. UDP-N-acetylmuramate:L-alanine ligase (ADP-forming), EC 6.3.2.8
   ATP + L-Alanine + UDP-MurNAc → ADP + Phosphate + H+ + UDP-N-acetylmuramoyl-L-alanine  (cytosol)
   Genes: AAW31_RS07395
2. UDP-N-acetylmuramoyl-L-alanine:D-glutamate ligase(ADP-forming), EC 6.3.2.9
   ATP + D-Glutamate + UDP-N-acetylmuramoyl-L-alanine → ADP + Phosphate + H+ + UDP-N-acetylmuramoyl-L-alanyl-D-glutamate  (cytosol)
   Genes: AAW31_RS07410
Subsystem: D-Glutamine and D-glutamate metabolism

1. (S)-3-hydroxyacyl-CoA:NAD+ oxidoreductase, EC 1.1.1.157, 1.1.1.35
   NAD + 4 H+ + (3S)-3-Hydroxyadipyl-CoA ⇌ NADH + 3-Oxoadipyl-CoA  (cytosol)
   Genes: AAW31_RS14950
2. L-Phenylalanine:2-oxoglutarate aminotransferase, EC 2.6.1.1, 2.6.1.5, 2.6.1.57
   2-Oxoglutarate + L-Phenylalanine ⇌ L-Glutamate + Phenylpyruvate  (cytosol)
   Genes: AAW31_RS17430 and AAW31_RS16765
Subsystem: Phenylalanine metabolism

1. rxn11040, EC 1.1.1.343, 1.1.1.44
   NAD + 6-Phospho-D-gluconate ⇌ NADH + CO2 + D-Ribulose5-phosphate  (cytosol)
   Genes: AAW31_RS07280
Subsystem: heterolactic fermentation

1. F(1)-ATPase, EC 3.6.3.14, 7.1.2.2
   ADP [cytosol] + Phosphate [cytosol] + 4 H+ [extracellular space] ⇌ H2O [cytosol] + ATP [cytosol] + 3 H+ [cytosol]
   Genes: AAW31_RS01630 and AAW31_RS01615 and AAW31_RS17055 and AAW31_RS01610 and AAW31_RS01625 and AAW31_RS17025 and AAW31_RS01620
Subsystem: ATP biosynthesis

1. S-adenosyl-L-methionine:uroporphyrinogen-III C-methyltransferase, EC 2.1.1.107
   S-Adenosyl-L-methionine + UroporphyrinogenIII ⇌ S-Adenosyl-homocysteine + H+ + Precorrin 1  (cytosol)
   Genes: AAW31_RS05755
2. S-adenosyl-L-methionine:precorrin-1 C-methyltransferase, EC 2.1.1.107
   S-Adenosyl-L-methionine + Precorrin 1 ⇌ S-Adenosyl-homocysteine + Precorrin 2  (cytosol)
   Genes: AAW31_RS05755
Subsystem: adenosylcobalamin biosynthesis II (aerobic)

1. Acetoacetate:CoA ligase (AMP-forming), EC 6.2.1.16
   ATP + CoA + Acetoacetate → PPi + AMP + H+ + Acetoacetyl-CoA  (cytosol)
   Genes: AAW31_RS18515 and AAW31_RS12880 and AAW31_RS03915 and AAW31_RS00795 and AAW31_RS03995 and AAW31_RS03655 and AAW31_RS06360
Subsystem: Butanoate metabolism

1. dihydronicotinamide adenine dinucleotide-coenzyme Q reductase, EC 1.6.5.2, 1.6.5.3, 1.6.5.9
   NADH + H+ + Ubiquinone-8 → NAD + Ubiquinol-8  (cytosol)
   Genes: AAW31_RS16140
2. fumarate reductase complex (i.e. FRD, involved in anaerobic respiration, repressed in aerobic respiration), EC 1.3.5.1, 1.3.99.1
   Succinate + Ubiquinone-8 ⇌ Fumarate + Ubiquinol-8  (cytosol)
   Genes: AAW31_RS02760 or (AAW31_RS02770 and AAW31_RS02765) or (AAW31_RS02760 and AAW31_RS16420)
Subsystem: aerobic respiration I (cytochrome c)

1. geranylgeranyl-diphosphate:isopentenyl-diphosphate transtransferase, EC 2.5.1.81
   Isopentenyldiphosphate + Geranylgeranyl diphosphate → PPi + H+ + pendp  (cytosol)
   Genes: AAW31_RS02920
Subsystem: ophiobolin F biosynthesis

1. UDP-N-acetyl-D-glucosamine:undecaprenyl-phosphate N-acetyl-D-glucosamine phosphotransferase, EC 2.7.8.33
   UDP-N-acetylglucosamine + Undecaprenylphosphate ⇌ UMP + Undecaprenyl diphospho N-acetyl-glucosamine  (cytosol)
   Genes: AAW31_RS05065
Subsystem: enterobacterial common antigen biosynthesis

1. PPTT, EC 2.5.1.-, 2.5.1.33
   Isopentenyldiphosphate + pendp → PPi + H+ + all-trans-Hexaprenyl diphosphate  (cytosol)
   Genes: AAW31_RS02920
Subsystem: Quinone Biosynthesis

1. ATP:glycerol 3-phosphotransferase, EC 2.7.1.30
   ATP + Glycerol ⇌ ADP + H+ + Glycerol-3-phosphate  (cytosol)
   Genes: AAW31_RS04465
2. Glycerol:NAD+ oxidoreductase, EC 1.1.1.-, 1.1.1.1, 1.1.1.21
   NAD + Glycerol ⇌ NADH + H+ + D-Glyceraldehyde  (cytosol)
   Genes: AAW31_RS08575
Subsystem: Glycerolipid metabolism

1. acyl-coenzyme A ligase, EC 6.2.1.3
   ATP + CoA + ocdca → PPi + AMP + H+ + strcoa  (cytosol)
   Genes: AAW31_RS18515 and AAW31_RS12880 and AAW31_RS03915 and AAW31_RS03995 and AAW31_RS00795 and AAW31_RS03655 and AAW31_RS06360
2. acyl-coenzyme A ligase, EC 6.2.1.3
   ATP + CoA + Myristic acid → PPi + AMP + H+ + Myristoyl-CoA  (cytosol)
   Genes: AAW31_RS18515 and AAW31_RS12880 and AAW31_RS03915 and AAW31_RS00795 and AAW31_RS03995 and AAW31_RS03655 and AAW31_RS06360
Subsystem: long-chain fatty acid activation

1. 3-Hydroxy-2-methylpropanoate:NAD+ oxidoreductase, EC 1.1.1.31
   NAD + 3-Hydroxyisobutyrate ⇌ NADH + H+ + 3-Oxo-2-methylpropanoate  (cytosol)
   Genes: AAW31_RS14950
2. 3-isopropylmalate dehydrogenase
   NAD + 2-Isopropylmalate → NADH + CO2 + 4MOP  (cytosol)
Subsystem: Valine, leucine, and isoleucine metabolism

1. Succinate:(acceptor) oxidoreductase, EC 1.3.99.1
   Fumarate + FADH2 → FAD + Succinate + H+  (cytosol)
   Genes: AAW31_RS02770 or AAW31_RS02765 or (AAW31_RS02760 and AAW31_RS16420)
Subsystem: Carbon fixation pathways in prokaryotes

1. 2-Oxoglutarate dehydrogenase complex, EC 1.2.1.M9, 1.2.4.2, 1.8.1.4
   NAD + CoA + 2-Oxoglutarate ⇌ NADH + CO2 + Succinyl-CoA  (cytosol)
   Genes: AAW31_RS16435 or AAW31_RS15560 or AAW31_RS16440
Subsystem: superpathway of cytosolic glycolysis (plants), pyruvate dehydrogenase and TCA cycle

1. potassium transport out via proton antiport, EC 2.A.37.-.-
   H+ [extracellular space] + K+ [cytosol] ⇌ H+ [cytosol] + K+ [extracellular space]
   Genes: AAW31_RS17905 or AAW31_RS11985 or (AAW31_RS11990 and AAW31_RS17900)
Subsystem: Channel-type facilitator

1. adenylate kinase (Inorganic triphosphate)
   AMP + Triphosphate ⇌ ADP + PPi  (cytosol)
   Genes: AAW31_RS07685
Subsystem: Nucleotide Metabolism

1. 4-Nitrophenyl phosphate phosphohydrolase, EC 3.1.3.1, 3.1.3.2, 3.1.3.41
   H2O + 4-Nitrophenyl phosphate → Phosphate + PNP  (cytosol)
   Genes: AAW31_RS03690 and AAW31_RS03330 and AAW31_RS18935 and AAW31_RS14885 and AAW31_RS08590
Subsystem: Aminobenzoate degradation

1. (S)-dihydroorotate:quinone oxidoreductase, EC 1.3.3.1, 1.3.5.2
   S-Dihydroorotate + Ubiquinone-8 → Orotate + Ubiquinol-8  (cytosol)
   Genes: AAW31_RS17590
Subsystem: superpathway of histidine, purine, and pyrimidine biosynthesis

1. Potassium uptake, EC 1.A.1.-.-
   K+ [extracellular space] ⇌ K+ [cytosol]
   Genes: AAW31_RS17375
Subsystem: Transport, Outer Membrane Porin

1. ATP:Sedoheptulose 7-phosphate 1-phosphotransferase, EC 2.7.1.11
   ATP + Sedoheptulose7-phosphate ⇌ ADP + H+ + Sedoheptulose 1,7-bisphosphate  (cytosol)
   Genes: AAW31_RS07680
Subsystem: sedoheptulose bisphosphate bypass

1. D-glucose-6-phosphate:NADP+ 1-oxidoreductase, EC 1.1.1.363, 1.1.1.49
   NADP + D-glucose-6-phosphate ⇌ NADPH + H+ + 6-phospho-D-glucono-1-5-lactone  (cytosol)
   Genes: AAW31_RS07275 and AAW31_RS18045
Subsystem: pentose phosphate pathway (oxidative branch) I

1. fatty-acid--CoA ligase (octadecenoate)
   ATP + CoA + octadecenoate → PPi + AMP + Octadecenoyl-CoA  (cytosol)
   Genes: AAW31_RS18515 and AAW31_RS12880 and AAW31_RS03915 and AAW31_RS03995 and AAW31_RS00795 and AAW31_RS03655 and AAW31_RS06360
Subsystem: Fatty acid activation

1. b-ketoacyl synthetase (n-C14:0)
   12 NADPH + Acetyl-CoA + 17 H+ + 6 Malonyl-CoA → 5 H2O + 12 NADP + 7 CoA + 6 CO2 + Myristic acid  (cytosol)
Subsystem: Lipids

1. 4-methyl-2-oxopentanoate:NAD+ oxidoreductase (CoA-mehtylpropanoylating), EC 1.2.1.25
   NAD + CoA + 4MOP → NADH + CO2 + Isovaleryl-CoA  (cytosol)
Subsystem: L-leucine degradation I

1. calcium transport in/out via proton antiporter, EC 2.A.19.-.-
   Ca2+ [extracellular space] + H+ [cytosol] → Ca2+ [cytosol] + H+ [extracellular space]
Subsystem: Transport, extracellular

1. diaminopimelate dehydrogenase
   NADPH + NH3 + 2 H+ + tetrahydrodipicolinate → NADP + meso-2,6-Diaminopimelate  (cytosol)
Subsystem: Threonine and Lysine Metabolism

1. L-Aspartate-4-semialdehyde hydro-lyase (adding pyruvate and cyclizing), EC 4.2.1.52
   Pyruvate + L-Aspartate4-semialdehyde → 2 H2O + H+ + Dihydrodipicolinate  (cytosol)
Subsystem: L-lysine biosynthesis I

1. D-arabinose-5-phosphate aldose-ketose-isomerase, EC 5.3.1.13
   D-Ribulose5-phosphate → D-Arabinose5-phosphate  (cytosol)
Subsystem: superpathway of (Kdo)2-lipid A biosynthesis

1. Fatty acid biosynthesis (n-C18:0)
   16 NADPH + 15 H+ + Acetoacetyl-ACP + 7 Malonyl-acyl-carrierprotein- → 8 H2O + 16 NADP + 7 CO2 + 7 ACP + Octadecanoyl-ACP  (cytosol)
Subsystem: Fatty acid synthesis

1. heptosyltransferase I (LPS core synthesis), EC 2.4.-.-
   3 H+ + kdo2-lipid a + ADP-L-glycero-D-manno-heptose → ADP + heptosyl-kdo2-lipidA  (cytosol)
2. heptosyltransferase II (LPS core synthesis), EC 2.-.-.-
   ADP-L-glycero-D-manno-heptose + heptosyl-kdo2-lipidA → ADP + heptosyl-heptosyl-kdo2-lipidA  (cytosol)
Subsystem: Lipid A-core biosynthesis (E. coli K-12)

1. (S)-3-methyl-2-oxopentanoate:NAD+ 2-oxidoreductase (CoA-methylbutanoylating), EC 1.2.1.-, 1.2.1.25
   NAD + CoA + 3MOP → NADH + CO2 + 2-Methylbutyryl-CoA  (cytosol)
Subsystem: L-isoleucine degradation I